Parabacteroides_sp__ASF519_SEED_model (gregmedlock/bagm): Glyoxylate and dicarboxylate metabolism
Organism: Parabacteroides sp. ASF519
11 reactions and 13 genes.
The model file names no subsystems; reactions are grouped by the subsystem or pathway that their identifiers have in BiGG, VMH, KEGG or MetaCyc, so a group may be only a fragment of its pathway.

- Hydroxypyruvate ⇌ Tartronate semialdehyde in the cytosol_0. hydroxypyruvate aldose ketose isomerase (EC 5.3.1.22), encoded by fig|1235803.3.peg.1830.
- ATP + CoA + Oxalate ⇌ PPi + AMP + Oxalyl-CoA in the cytosol_0. Oxalate:CoA ligase (AMP-forming) (EC 6.2.1.8), encoded by fig|1235803.3.peg.996.
- NAD + Glycine + Tetrahydrofolate ⇌ NADH + CO2 + NH3 + 5-10-Methylenetetrahydrofolate in the cytosol_0. glycine synthase (EC 1.4.4.2, 1.8.1.4, 2.1.2.10), encoded by fig|1235803.3.peg.2155.
- 4-Hydroxy-2-oxoglutarate ⇌ Pyruvate + Glyoxalate in the cytosol_0. 4 hydroxy 2 oxoglutarate glyoxylate lyase pyruvate forming (EC 4.1.3.16, 4.1.3.42), encoded by (fig|1235803.3.peg.1601 and fig|1235803.3.peg.1601) or fig|1235803.3.peg.1601.
- NADP + Glycolate ⇌ NADPH + Glyoxalate + H+ in the cytosol_0. Glycolate:NADP+ oxidoreductase (EC 1.1.1.26, 1.1.1.79), encoded by (fig|1235803.3.peg.5503 or fig|1235803.3.peg.2009) and (fig|1235803.3.peg.5503 or fig|1235803.3.peg.2009).
- NAD + Glycolate ⇌ NADH + Glyoxalate + H+ in the cytosol_0. Glycolate:NAD+ oxidoreductase (EC 1.1.1.26, 1.1.1.29, 1.1.99.14), encoded by ((fig|1235803.3.peg.2009 or fig|1235803.3.peg.5503) and (fig|1235803.3.peg.2009 or fig|1235803.3.peg.5503)) or fig|1235803.3.peg.5503 or fig|1235803.3.peg.2009.
- CO2 + 2-Hydroxy-3-oxoadipate ⇌ 2-Oxoglutarate + Glyoxalate + H+ in the cytosol_0. 2 oxoglutarate glyoxylate succinaldehydetransferase decarboxylating (EC 2.2.1.5), encoded by fig|1235803.3.peg.4851.
- H2O + 2-Phosphoglycolate → Phosphate + Glycolate in the cytosol_0. 2-Phosphoglycolate phosphohydrolase (EC 3.1.3.18), encoded by fig|1235803.3.peg.758 or fig|1235803.3.peg.948 or fig|1235803.3.peg.4299.
- NAD + 1,2-Ethanediol ⇌ NADH + H+ + Glycolaldehyde in the cytosol_0. 1 2 Ethanediol NAD plus oxidoreductase (EC 1.1.1.77), encoded by fig|1235803.3.peg.529.
- H2O + NAD + Glycolaldehyde → NADH + 2 H+ + Glycolate in the cytosol_0. glycolaldehyde:NAD+ oxidoreductase (EC 1.2.1.21), encoded by fig|1235803.3.peg.5231.
- H+ + Hydroxypyruvate ⇌ CO2 + Glycolaldehyde in the cytosol_0. hydroxypyruvate carboxy lyase glycolaldehyde forming (EC 4.1.1.40), encoded by fig|1235803.3.peg.5228.